Organism: Saccharomyces cerevisiae
Category: Metabolic

Description
The biosynthesis of cardiolipin (CL) begins in the endoplasmic reticulum. Glycerone phosphate interacts with an NADPH resulting in the release of NADP and glycerol 3-phosphate. Glycerol 3-phosphate reacts with glycerol-3-phosphate O-acyltransferase resulting in the release of 1-acyl-sn-glycerol 3-phosphate (lysophosphatidic acid or LysoPA). The resulting compound reacts with an acyl-CoA via lysophosphatidate acyltransferase, resulting in the release of a phosphatidic acid (PA or 1,2-diacyl-sn-glycerol 3-phosphate). Phosphatidic acid is transported to the mitochondrial outer membrane. Once in, it gets transported into the mitochondrial inner membrane. The phosphatidic acid reacts with cytidine triphosphate through a phosphatidate cytidyltransferase resulting in the release of a CDP-diacylglycerol (CDP-DG). The resulting compound reacts with a glycerol 3-phosphate through a CDP-diacylglycerol-glycerol-3-phosphate 3-phosphatidyltransferase resulting in the release of cytidine monophosphate and phosphatidylglycerophosphate (PGP). PGP reacts with phosphatidylglycerophosphatase GEP4 resulting in the release of phosphatidylglycerol (PG). PG reacts with a CDP-DG through a cardiolipin synthase resulting in the release of CL and cytidine monophosphate. Cardiolipin remodelling begins with the removal of an acyl chain to form 1-monolysocardiolipin (1-MLCL) via the lipase Cld1p. This is followed by the enzyme Taz1p transferring an acyl chain from a phospholipid (e.g. phosphatidylcholine) to reform cardiolipin.

Reactions
1. Hydrogen Ion + Glycerone phosphate + NADPH => NADP + Glycerol 3-phosphate
2. (2E)-Hexadecenoyl-CoA + Glycerol 3-phosphate => Coenzyme A + 1-palmitoylglycerol 3-phosphate; catalysed by Glycerol-3-phosphate O-acyltransferase (GPT2, SCT1)
3. Palmityl-CoA + 1-palmitoylglycerol 3-phosphate => Coenzyme A + PA(15:1(11Z)/16:0); catalysed by oleoyl-CoA: lysophosphatidate acyltransferase (LOA1, ALE1, TGL4, SLC1, TGL5)
4. Transport: PA(15:1(11Z)/16:0) [Mitochondrial Outer Membrane] => PA(15:1(11Z)/16:0) [Inner Membrane]; transporter: Ups1/Mdm35p heterodimer (UPS1, MDM35)
5. Transport: PA(15:1(11Z)/16:0) [Endoplasmic Reticulum] => PA(15:1(11Z)/16:0) [Mitochondrial Outer Membrane]; transporter: ERMES COMPLEX (MMM1, MDM12, MDM10, MDM34)
6. PA(15:1(11Z)/16:0) + Cytidine triphosphate + Hydrogen Ion => CDP-DG(15:1(11Z)/16:0) + Pyrophosphate; catalysed by Phosphatidate cytidylyltransferase (CDS1, TAM41); EC 2.7.7.41
7. CDP-DG(15:1(11Z)/16:0) + Glycerol 3-phosphate => Cytidine monophosphate + Hydrogen Ion + PGP(15:1(11Z)/16:0); catalysed by CDP-diacylglycerol--glycerol-3-phosphate 3-phosphatidyltransferase (PGS1); EC 2.7.8.5
8. Water + PGP(15:1(11Z)/16:0) => PG(15:1(11Z)/16:0) + Phosphate; catalysed by Phosphatidylglycerophosphatase GEP4, mitochondrial (GEP4); EC 3.1.3.27
9. PG(15:1(11Z)/16:0) + CDP-DG(18:1(9Z)/23:1(9Z)) => Cytidine monophosphate + CL(15:1(11Z)/16:0/18:1(9Z)/23:1(9Z)) + Hydrogen Ion; catalysed by Cardiolipin synthase (CMP-forming) (CRD1); EC 2.7.8.41
10. CL(15:1(11Z)/16:0/18:1(9Z)/23:1(9Z)) => CL(15:1(11Z)/16:0/18:1(9Z)/23:1(9Z)) (the change is not specified)
11. CL(15:1(11Z)/16:0/18:1(9Z)/23:1(9Z)) => 1-MLCL(0:0/16:0/16:0/16:0); catalysed by lipase Cldp1 (CENPK1137D_3078)
12. 1-MLCL(0:0/16:0/16:0/16:0) => 2-MLCL(16:0/16:0/16:0/0:0)
13. 2-MLCL(16:0/16:0/16:0/0:0) => 2-MLCL(16:0/16:0/16:0/0:0) (the change is not specified)
14. 2-MLCL(16:0/16:0/16:0/0:0) => CL(15:1(11Z)/16:0/18:1(9Z)/23:1(9Z)); catalysed by transacylase Taz1p (CENPK1137D_1833)

Proteins
Glycerol-3-phosphate O-acyltransferase 2 (GPT2, P36148); Glycerol-3-phosphate O-acyltransferase 1 (SCT1, P32784); acyl-CoA:lyso-phospholipid acyltransferase (ALE1, Q08548); Probable 1-acyl-sn-glycerol-3-phosphate acyltransferase (SLC1, P33333); Lipase 4 (TGL4, P36165); Lysophosphatidic acid:oleoyl-CoA acyltransferase 1 (LOA1, Q06508); Lipase 5 (TGL5, Q12043); CDP-diacylglycerol--glycerol-3-phosphate 3-phosphatidyltransferase (PGS1, P25578); Phosphatidate cytidylyltransferase, mitochondrial (TAM41, P53230); Phosphatidylglycerophosphatase GEP4, mitochondrial (GEP4, P38812); Protein UPS1, mitochondrial (UPS1, Q05776); Mitochondrial distribution and morphology protein 34 (MDM34, P53083); Phosphatidate cytidylyltransferase (CDS1, P38221); Mitochondrial distribution and morphology protein 35 (MDM35, O60200); Maintenance of mitochondrial morphology protein 1 (MMM1, P41800); Mitochondrial distribution and morphology protein 10 (MDM10, P18409); Mitochondrial distribution and morphology protein 12 (MDM12, Q92328); Cardiolipin synthase (CMP-forming) (CRD1, Q07560); lipase Cldp1 (CENPK1137D_3078, N1P9W4); transacylase Taz1p (CENPK1137D_1833, N1NWI7)

Metabolites
(2E)-Hexadecenoyl-CoA; 1-MLCL(0:0/16:0/16:0/16:0); 1-palmitoylglycerol 3-phosphate; 2-MLCL(16:0/16:0/16:0/0:0); CDP-DG(15:1(11Z)/16:0); CDP-DG(18:1(9Z)/23:1(9Z)); CL(15:1(11Z)/16:0/18:1(9Z)/23:1(9Z)); Coenzyme A; Cytidine monophosphate; Cytidine triphosphate; Glycerol 3-phosphate; Glycerone phosphate; Hydrogen Ion; NADP; NADPH; PA(15:1(11Z)/16:0); PG(15:1(11Z)/16:0); PGP(15:1(11Z)/16:0); Palmityl-CoA; Phosphate; Pyrophosphate; Water

Pathway: Cardiolipin Biosynthesis CL(15:1(11Z)/16:0/18:1(9Z)/23:1(9Z)) (SMP0011183, PW012041)